A KEGG organism pathway
Organism: Helicobacter pylori F32 (Prokaryotes > Bacteria > Campylobacterota > Helicobacter)
The steps and any description are KEGG's general ones. This genome's genes are matched to them by orthology.

Interactions and regulation (reference wiring, genes placed by orthology)
* Key: -> activation, -| inhibition, => induced expression, =| repressed expression, --- binding, -+- dissociation, ..> indirect effect, -/- lost interaction, ... state change.
* Acetoacetate is linked to HPF32_0254 [atoS] (relation type not given)
* the complex of cheA + tlpA/mcpB/HPF32_0093 [mcp] + cheW -> cheY; cheV/cheV_2/cheV-2 (phosphorylation)

Genes
* htrA (HPF32_0880): protease DO [K04771; EC 3.4.21.107]
* czcA (HPF32_1255): cation efflux system protein [K07787]
* flaB (HPF32_0126): flagellin B [K02406]
* flaA (HPF32_0576): flagellin A [K02406]
* fliA (HPF32_0893): flagellar biosynthesis sigma factor [K02405]
* motA (HPF32_0782): flagellar motor protein MotA [K02556]
* dnaA (HPF32_1414): chromosomal replication initiation protein [K02313]
* csrA (HPF32_1329): carbon storage regulator [K03563]
* glnA (HPF32_0492): glutamine synthetase [K01915; EC 6.3.1.2]
* HPF32_0254: histidine kinase sensor protein [K07710; EC 2.7.13.3]
* atoE (HPF32_0631): short-chain fatty acids transporter [K02106]
* thl (HPF32_0634): acetyl coenzyme A acetyltransferase [K00626; EC 2.3.1.9]
* rpoN (HPF32_0681): RNA polymerase factor sigma-54 [K03092]
* hyaC (HPF32_0610): quinone-reactive Ni/Fe hydrogenase, cytochrome b subunit [K03620]
* tlpA (HPF32_0111): methyl-accepting chemotaxis protein [K03406]
* mcpB (HPF32_0115): methyl-accepting chemotaxis protein [K03406]
* HPF32_0093: methyl-accepting chemotaxis transducer [K03406]
* cheW (HPF32_0341): purine-binding chemotaxis protein [K03408]
* cheA (HPF32_0342): autophosphorylating histidine kinase [K03407; EC 2.7.13.3]
* cheY (HPF32_0928): response regulator [K03413]
* cheV (HPF32_0017): chemotaxis protein [K03415]
* cheV_2 (HPF32_0590): chemotaxis protein [K03415]
* cheV-2 (HPF32_0343): CheA-MCP interaction modulator [K03415]
* petA (HPF32_1458): ubiquinol cytochrome c oxidoreductase, Rieske 2Fe-2S subunit [K00411; EC 7.1.1.8]
* petB (HPF32_1459): ubiquinol cytochrome c oxidoreductase, cytochrome b subunit [K00412]
* fbcH (HPF32_1460): ubiquinol cytochrome c oxidoreductase, cytochrome c1 [K00413]
* HPF32_1156: hypothetical protein [K08738]
* fixN (HPF32_0153): cytochrome c oxidase, heme b and copper-binding subunit, membrane-bound [K00404; EC 7.1.1.9]
* fixO (HPF32_0154): cytochrome c oxidase monoheme subunit [K00405]
* fixQ (HPF32_0155): cbb3-type cytochrome c oxidase subunit Q [K00407]
* fixP (HPF32_0156): cytochrome c oxidase diheme subunit [K00406]

This pathway is Two-component system - Helicobacter pylori F32.
KEGG pathway heq02020
Class: Environmental Information Processing > Signal transduction

Two-component signal transduction systems enable bacteria to sense, respond, and adapt to changes in their environment or in their intracellular state. Each two-component system consists of a sensor protein-histidine kinase (HK) and a response regulator (RR). In the prototypical two-component pathway, the sensor HK phosphorylates its own conserved His residue in response to a signal(s) in the environment. Subsequently, the phosphoryl group of HK is transferred onto a specific Asp residue on the RR. The activated RR can then effect changes in cellular physiology, often by regulating gene expression. Two-component pathways thus often enable cells to sense and respond to stimuli by inducing changes in transcription.
